One subsystem of AGORA2 Salmonella enterica subsp enterica serovar Newport str CVM 21550, a genome-scale metabolic model of Salmonella enterica subsp enterica serovar Newport str CVM 21550, version 2.01: 17 reactions and 22 genes.

- 2-Deoxy-5-hydroxymethylcytidine-5-diphosphate + ATP <=> 2-Deoxy-5-hydroxymethylcytidine-5-triphosphate + ADP in the cytosol. ATP:2-deoxy-5-hydroxymethylcytidine-5-diphosphate phosphotransferase, encoded by WP_000963846.1.
- 2-Deoxy-5-hydroxymethylcytidine-5-diphosphate + ADP <=> 2-Deoxy-5-hydroxymethylcytidine 5-phosphate + ATP in the cytosol. ATP:5-hydroxymethyldeoxycytidylate phosphotransferase, encoded by WP_000752137.1.
- cytosine + H2O + H+ => Ammonium + uracil in the cytosol. Cytosine Deaminase (EC 3.5.4.1), encoded by WP_001180680.1 or SEEN550_RS01765.
- phosphate + Uridine <=> alpha-D-Ribose 1-phosphate + uracil in the cytosol. Pyrimidine-Nucleoside Phosphorylase (Uracil) (EC 2.4.2.2, 2.4.2.3), encoded by WP_000045169.1 or SEEN550_RS23540.
- dCTP + 2 H2O => dUMP + Ammonium + Diphosphate in the cytosol. dCTP aminohydrolase (dUMP-forming), encoded by SEEN550_RS08105 or WP_000553538.1.
- dUMP + H2O => Deoxyuridine + phosphate in the cytosol. 5-Nucleotidase (dUMP) (EC 3.1.3.5, 3.1.3.89), encoded by (SEEN550_RS22645 or SEEN550_RS17380 or SEEN550_RS19895) or SEEN550_RS04420.
- 5,6-dihydrouracil + H2O => N-carbamoyl-beta-alaninate + H+ in the cytosol. Dihydropyrimidinase (5, 6-Dihydrouracil) (EC 3.5.2.2), encoded by SEEN550_RS06585 or SEEN550_RS00025 or SEEN550_RS00040.
- 5,6-dihydrothymine + H2O => 3-Ureidoisobutyrate + H+ in the cytosol. Dihydropyrimidinase (Dihydrothymine) (EC 3.5.2.2), encoded by SEEN550_RS00025 or SEEN550_RS06585 or SEEN550_RS00040.
- dUTP + H2O => dUMP + H+ + Diphosphate in the cytosol. DUTP Diphosphatase (EC 3.6.1.-, 3.6.1.23, 3.6.1.9), encoded by (SEEN550_RS24740 or WP_000717792.1) or (SEEN550_RS02820 or WP_001281933.1).
- 5-Methylcytosine + H2O + H+ => Ammonium + Thymine in the cytosol. 5-Methylcytosine aminohydrolase (EC 3.5.4.1), encoded by WP_001180680.1 or SEEN550_RS01765.
- phosphate + Thymidine <=> 2-Deoxy-D-ribose 1-phosphate + Thymine in the cytosol. Thymidine Phosphorylase (EC 2.4.2.2, 2.4.2.4), encoded by WP_000477838.1 or SEEN550_RS20240.
- H2O + UMP => phosphate + Uridine in the cytosol. 5-Nucleotidase (UMP) (EC 3.1.3.5), encoded by SEEN550_RS17380 or SEEN550_RS22645 or SEEN550_RS19895.
- dCMP + H2O => Deoxycytidine + phosphate in the cytosol. 5-Nucleotidase (dCMP) (EC 3.1.3.5, 3.1.3.89), encoded by SEEN550_RS19895 or SEEN550_RS17380 or SEEN550_RS22645.
- Deoxycytidine + H2O + H+ => Deoxyuridine + Ammonium in the cytosol. Deoxycytidine Deaminase (EC 3.5.4.5), encoded by (WP_000553538.1 or SEEN550_RS08105) or SEEN550_RS17140.
- CMP + H2O => Cytidine + phosphate in the cytosol. 5-Nucleotidase (CMP) (EC 3.1.3.5, 3.1.3.91), encoded by SEEN550_RS19895 or SEEN550_RS17380 or SEEN550_RS22645.
- Cytidine + H2O + H+ => Ammonium + Uridine in the cytosol. Cytidine Deaminase (EC 3.5.4.5), encoded by (SEEN550_RS08105 or WP_000553538.1) or SEEN550_RS17140.
- dTMP + H2O => phosphate + Thymidine in the cytosol. 5-Nucleotidase (dTMP) (EC 3.1.3.35, 3.1.3.5, 3.1.3.89), encoded by SEEN550_RS22645 or SEEN550_RS17380 or SEEN550_RS19895.

Subsystem: Pyrimidine catabolism